Exchange and demand reactions in Vibrio fluvialis ATCC 33809
Subsystem of EMBL GEMs Vibrio fluvialis ATCC 33809, a genome-scale metabolic model of Vibrio fluvialis ATCC 33809. It holds 269 reactions.

Boundary reactions, extracellular space, both ways: (S)-Propane-1,2-diol; D-Glucose; H2O; 1,4-alpha-D-glucan; 2',3'-Cyclic AMP; 2',3'-Cyclic CMP; 2',3'-Cyclic GMP; 2',3'-Cyclic UMP; 2-Dehydro-D-gluconate; H+; 2-Phosphoglycolate; 3,4-Dihydroxybenzoate; L-Leucine; 3'-AMP; 3'-cmp; 3'-GMP; 3 Hydroxyphenylacetic acid; L-alanine-D-glutamate-meso-2,6-diaminoheptanedioate; 3'-UMP; L-Alanine; 4-Hydroxy-L-threonine; Chloride; L-alanine-D-glutamate-meso-2,6-diaminoheptanedioate-D-alanine; 5-Dehydro-D-gluconate; Dextrin; Starch; L-Arabinose; 4-Aminobutanoate; Acetaldehyde; N-Acetyl-D-galactosamine 1-phosphate; N-Acetyl-D-glucosamine 1-phosphate; N-Acetyl-D-glucosamine; Acetate; Choline; N-Acetylmuramate; Phosphate; O-Acetyl-L-serine; Adenosine; Inosine; Ammonium; Adenine; Agmatine; L-Malate; D-Alanyl-D-alanine; L-Asparagine; L-Cysteine; D-Alanine; L-Glutamine; Glycine; L-Serine; L-Threonine; L-Arginine; Allantoin; AMP; Cys-Gly; Maltose; Maltotriose; N-Acetyl-D-glucosamine(anhydrous)N-Acetylmuramic acid; D Arabinose; Fe3+; Arbutin; L-Lysine; Ornithine; L-Aspartate; L-Phenylalanine; Arsenite; Arsenate; Potassium; L-Proline; Cellobiose; Methanol; Butanol; Butyrate (n-C4:0); Benzoate; Calcium; Choline sulfate; N,N'-diacetylchitobiose; Citrate; Magnesium; Mn2+; Co2+; Zinc; Succinate; Formate; Cold adapted KDO(2)-lipid (A); Oxalate; CMP; CO2; Core oligosaccharide lipid A; L-Carnitine; Cu2+; Cu+; Hydrogen cyanide; O2; L-Glutamate; Cytidine; Deoxyadenosine; Deoxyinosine; DAMP; Decanoate (n-C10:0); DCMP; Deoxycytidine; Dodecanoate (n-C12:0); DGMP; Deoxyguanosine; Dihydroxyacetone; DIMP; D-Lactate; Dimethyl sulfide; Dimethyl sulfoxide; D-Serine; DTMP; DUMP; Deoxyuridine; Phosphoethanolamine KDO(2)-lipid (A); D-Galacturonate; Hexadecanoate (n-C16:0); Hexadecenoate (n-C16:1); Octadecanoate (n-C18:0); Octadecenoate (n-C18:1); Tetradecanoate (n-C14:0); Ethanolamine; Ethanol; H2; Formaldehyde; Fe2+; Fe(III)dicitrate; Enterochelin; Fe-enterobactin; Formamide; D-Fructose; Fumarate; D-Glucose 1-phosphate; Sn-Glycero-3-phosphocholine; Sn-Glycero-3-phosphoethanolamine; Glycerophosphoglycerol; Sn-Glycero-3-phospho-1-inositol; Glycerophosphoserine; Alpha-D-Galactose 1-phosphate; D-Galactose; Beta D-Galactose; Galactomannan(n=4 repeat units mannose, alpha-1,4 man); Galactomannan (n=600 repeat units mannose, alpha-1,4 man); Galactomannan(n=6 repeat units mannose, alpha-1,4 man); Reduced glutathione; D-Gluconate; D-Glucuronate 1-phosphate; D-Glucuronate; Beta-1,3/1,4-glucan (Barley, n=6, Glc beta1->3,4 Glc); Beta-1,3/1,4-glucan (Barley, n=4, Glc beta1->3,4 Glc).
Boundary reactions, extracellular space, both ways: Glycerol 3-phosphate; D-Glyceraldehyde; Glycine betaine; Glycerol 2-phosphate; Glycolate; Glycerol; GMP; Guanosine; Hydrogen peroxide; Guanine; Hydrogen sulfide; L-Histidine; L-Homoserine; 4-Hydroxyphenylacetate; Hydroquinone; Hypoxanthine; Hexanoate (n-C6:0); Taurine; Isobutyrate; Isocitrate; Indole 3 acetaldehyde; L-Idonate; L-Isoleucine; IMP; Indole; Myo-Inositol; KDO(2)-lipid IV(A); Lactose; L-alanine-D-glutamate; L-alanine-L-glutamate; Lipoate; L-Lactate; Laminaribiose; Maltohexaose; Maltopentaose; Maltotetraose; D-Mannose 1-phosphate; D-Mannose; 2(alpha-D-Mannosyl)-D-glycerate; Melibiose; L-Methionine; D-Mannitol; Molybdate; Undecaprenyl diphosphate; Nitrous oxide; Nitrogen; Nicotinate; NMN; Nitrite; UMP; N Ribosylnicotinamide C11H15N2O5; Nitrate; Nitric oxide; Uridine; Oxaloacetate; Octanoate (n-C8:0); Phenylacetaldehyde; Phenylacetic acid; Phenethylamine; (R)-Pantothenate; Propanal; Propionate (n-C3:0); Phenylpropanoate; L-Prolinylglycine; Putrescine; Pyridoxine; Pyridoxal; Pyruvate; Quinate; UDPglucose; Sulfate; L-Tryptophan; L-Tyrosine; L-Valine; Raffinose; Ribitol; Spermidine; Thiocyanate; UDPgalactose; Urea; D-Ribose; Salmochelin-S4-Fe-III; Salmochelin-S4; Sulfite; Sulfur; Sucrose; D-tartrate; L-tartrate; Tetrathionate; Thiamin; Thymidine; Trimethylamine; Trimethylamine N-oxide; Toluene; Trehalose; Thiosulfate; Tetradecenoate (n-C14:1); UDP-N-acetyl-D-glucosamine; Undecaprenyl phosphate; UDP-N-acetyl-D-galactosamine; UDP-D-glucuronate; Uracil; Xanthine; Xanthosine 5'-phosphate; Xanthosine; Xylan (4 backbone units, 1 glcur side chain); Xylotriose; D-Xylose; Xylobiose; L-Xylulose.
Boundary reactions, cytosol, leaves the system: 2-Octaprenyl-6-hydroxyphenol; P-Cresol; 4-Hydroxy-benzyl alcohol; 5'-deoxyribose; Bis-molybdopterin guanine dinucleotide; Heme O; 4-hydroxy-5-methyl-3(2H)-furanone; Lipoate (protein bound); Siroheme.